Transport reactions in Homo sapiens (part 11 of 21)
Subsystem of blankName (saracardoso/Metabolic_Models), a genome-scale metabolic model of Homo sapiens. It holds 4034 reactions and 586 genes.

reaction | equation | compartment | EC | gene rule | PMID
MAR08161 | sialyl(2,3)-sialyl(2,6)-galactosylgloboside [cytosol] → sialyl(2,3)-sialyl(2,6)-galactosylgloboside [extracellular] | several | - | - | - Closed in the default model.
MAR08164 | disialylgalactosylgloboside [cytosol] ⇌ disialylgalactosylgloboside [extracellular] | several | - | - | -
MAR08214 | digalactosylceramidesulfate [cytosol] → digalactosylceramidesulfate [extracellular] | several | - | - | - Closed in the default model.
MAR08223 | fucosyl-galactosylgloboside [cytosol] → fucosyl-galactosylgloboside [extracellular] | several | - | - | - Closed in the default model.
MAR08225 | acetyl-CoA [cytosol] ⇌ acetyl-CoA [Golgi apparatus] | several | - | SLC33A1 | -
MAR08229 | 9-O-acetylated-GD3 [cytosol] ⇌ 9-O-acetylated-GD3 [extracellular] | several | - | - | -
MAR08231 | 9-O-acetylated-GT3 [cytosol] ⇌ 9-O-acetylated-GT3 [extracellular] | several | - | - | -
MAR08240 | sphinganine-1-phosphate [cytosol] ⇌ sphinganine-1-phosphate [extracellular] | several | - | - | -
MAR08247 | sphingosylphosphorylcholine [cytosol] → sphingosylphosphorylcholine [extracellular] | several | - | - | - Closed in the default model.
MAR08253 | galgalgalthcrm heparan sulfate [cytosol] → galgalgalthcrm heparan sulfate [extracellular] | several | - | - | - Closed in the default model.
MAR08266 | fucacgalfucgalacglcgalgluside heparan sulfate [cytosol] → fucacgalfucgalacglcgalgluside heparan sulfate [extracellular] | several | - | - | - Closed in the default model.
MAR08270 | fucgalfucgalacglcgalgluside heparan sulfate [cytosol] → fucgalfucgalacglcgalgluside heparan sulfate [extracellular] | several | - | - | - Closed in the default model.
MAR08273 | glycolipid [cytosol] → glycolipid [extracellular] | several | - | - | - Closed in the default model.
MAR08283 | galfuc12gal14acglcgalgluside heparan sulfate [cytosol] → galfuc12gal14acglcgalgluside heparan sulfate [extracellular] | several | - | - | - Closed in the default model.
MAR08290 | type III A glycolipid [cytosol] → type III A glycolipid [extracellular] | several | - | - | - Closed in the default model.
MAR08297 | type IIIAb [cytosol] → type IIIAb [extracellular] | several | - | - | - Closed in the default model.
MAR08300 | galfucgalacglcgal14acglcgalgluside heparan sulfate [cytosol] → galfucgalacglcgal14acglcgalgluside heparan sulfate [extracellular] | several | - | - | - Closed in the default model.
MAR08304 | galgalfucfucgalacglcgalacglcgal14acglcgalgluside heparan sulfate [cytosol] → galgalfucfucgalacglcgalacglcgal14acglcgalgluside heparan sulfate [extracellular] | several | - | - | - Closed in the default model.
MAR08311 | fucfucfucgalacglc13galacglcgal14acglcgalgluside heparan sulfate [cytosol] ⇌ fucfucfucgalacglc13galacglcgal14acglcgalgluside heparan sulfate [extracellular] | several | - | - | -
MAR08313 | fucfuc132galacglcgal14acglcgalgluside heparan sulfate [cytosol] → fucfuc132galacglcgal14acglcgalgluside heparan sulfate [extracellular] | several | - | - | - Closed in the default model.
MAR08315 | fucfucfucgalacglcgal14acglcgalgluside heparan sulfate [cytosol] → fucfucfucgalacglcgal14acglcgalgluside heparan sulfate [extracellular] | several | - | - | - Closed in the default model.
MAR08321 | IV3Neu5Ac,III4Fuc-Lc4Cer [cytosol] → IV3Neu5Ac,III4Fuc-Lc4Cer [extracellular] | several | - | - | - Closed in the default model.
MAR08324 | lacto-N-fucopentaosyl-III-ceramide [cytosol] → lacto-N-fucopentaosyl-III-ceramide [extracellular] | several | - | - | - Closed in the default model.
MAR08329 | 3,8-LD1 [cytosol] ⇌ 3,8-LD1 [extracellular] | several | - | - | -
MAR08336 | III3Fuc-nLc6Cer [cytosol] → III3Fuc-nLc6Cer [extracellular] | several | - | - | - Closed in the default model.
MAR08339 | VI3NeuAc-nLc6Cer [cytosol] → VI3NeuAc-nLc6Cer [extracellular] | several | - | - | - Closed in the default model.
MAR08340 | L-arabinose [cytosol] ⇌ L-arabinose [extracellular] | several | - | - | -
MAR08343 | L-arabitol [cytosol] → L-arabitol [extracellular] | several | - | - | -
MAR08374 | chitin-component [cytosol] → chitin-component [extracellular] | several | - | - | - Closed in the default model.
MAR08408 | H2O2 [cytosol] ⇌ H2O2 [extracellular] | several | - | - | -
MAR08420 | 2,6-dimethylheptanoyl-carnitine [cytosol] ⇌ 2,6-dimethylheptanoyl-carnitine [extracellular] | several | - | - | -
MAR08520 | 1-alkyl-2-lysoglycerol-3-phosphocholine [cytosol] → 1-alkyl-2-lysoglycerol-3-phosphocholine [extracellular] | several | - | - | - Closed in the default model.
MAR08536 | tyramine-O-sulfate [cytosol] → tyramine-O-sulfate [extracellular] | several | - | - | - Closed in the default model.
MAR08567 | maltodecaose [cytosol] → maltodecaose [extracellular] | several | - | - | - Closed in the default model.
MAR08586 | maltose [cytosol] ⇌ maltose [extracellular] | several | - | SLC2A3 | -
MAR08593 | androsterone [cytosol] ⇌ androsterone [extracellular] | several | - | - | -
MAR08595 | limonene [cytosol] ⇌ limonene [extracellular] | several | - | - | -
MAR08597 | (-)-trans-carveol [cytosol] ⇌ (-)-trans-carveol [extracellular] | several | - | - | -
MAR08599 | perillyl alcohol [cytosol] → perillyl alcohol [extracellular] | several | - | - | - Closed in the default model.
MAR08600 | (+)-alpha-pinene [cytosol] → (+)-alpha-pinene [extracellular] | several | - | - | - Closed in the default model.
MAR08602 | alpha-pinene-oxide [cytosol] → alpha-pinene-oxide [extracellular] | several | - | - | - Closed in the default model.
MAR08612 | aquacob(III)alamin [extracellular] → aquacob(III)alamin [cytosol] | several | - | - | -
MAR08636 | cytosine [cytosol] ⇌ cytosine [extracellular] | several | - | SLC29A2 | -
MAR08678 | cortisol [cytosol] ⇌ cortisol [extracellular] | several | - | - | -
MAR08679 | corticosterone [cytosol] ⇌ corticosterone [extracellular] | several | - | - | -
MAR08686 | 3-mercaptolactate-cysteine-disulfide [cytosol] → 3-mercaptolactate-cysteine-disulfide [extracellular] | several | - | - | - Closed in the default model.
MAR08696 | beta-carotene [cytosol] ⇌ beta-carotene [extracellular] | several | - | - | -
MAR08723 | dopamine-3-O-sulfate [cytosol] → dopamine-3-O-sulfate [extracellular] | several | - | - | -
MAR08732 | 3 Na+ [extracellular] + selenate [extracellular] → 3 Na+ [cytosol] + selenate [cytosol] | several | - | SLC13A1 | - Closed in the default model.
MAR08760 | D-tagatose [extracellular] → D-tagatose [cytosol] | several | - | - | - Closed in the default model.
MAR08797 | phenylacetylglutamine [cytosol] ⇌ phenylacetylglutamine [extracellular] | several | - | - | -
MAR08846 | dehydroascorbic acid [cytosol] ⇌ dehydroascorbic acid [extracellular] | several | - | SLC2A3 or SLC2A1 or SLC2A4 | -
MAR08849 | 3,5,3-triiodothyronine-4-sulfate [cytosol] → 3,5,3-triiodothyronine-4-sulfate [extracellular] | several | - | - | - Closed in the default model.
MAR08850 | ATP [cytosol] + H2O [cytosol] + testosterone glucuronide [cytosol] → ADP [cytosol] + H+ [cytosol] + Pi [cytosol] + testosterone glucuronide [extracellular] | several | - | ABCC1 | -
MAR08852 | testosterone [cytosol] ⇌ testosterone [extracellular] | several | - | - | -
MAR08853 | 3 Na+ [extracellular] + thiosulfate [extracellular] → 3 Na+ [cytosol] + thiosulfate [cytosol] | several | - | SLC13A1 | - Closed in the default model.
MAR08854 | thromboxane A2 [cytosol] ⇌ thromboxane A2 [extracellular] | several | - | - | -
MAR08863 | 12-hydroxydodecanoic acid [cytosol] ⇌ 12-hydroxydodecanoic acid [extracellular] | several | - | - | -
MAR08864 | 14-hydroxytetradecanoic acid [cytosol] → 14-hydroxytetradecanoic acid [extracellular] | several | - | - | - Closed in the default model.
MAR08865 | 16-hydroxyhexadecanoic acid [cytosol] → 16-hydroxyhexadecanoic acid [extracellular] | several | - | - | - Closed in the default model.
MAR08866 | 19-hydroxytestosterone [cytosol] → 19-hydroxytestosterone [extracellular] | several | - | - | - Closed in the default model.
MAR08869 | aflatoxin B1-exo-8,9-epoxide [cytosol] ⇌ aflatoxin B1-exo-8,9-epoxide [extracellular] | several | - | - | -
MAR08870 | estradiol-17beta [cytosol] ⇌ estradiol-17beta [extracellular] | several | - | - | -
MAR08873 | IV3NeuAc,III3Fuc-nLc4Cer [cytosol] → IV3NeuAc,III3Fuc-nLc4Cer [extracellular] | several | - | - | - Closed in the default model.
MAR08878 | globoside [cytosol] ⇌ globoside [extracellular] | several | - | - | -
MAR08881 | GD1beta [cytosol] ⇌ GD1beta [extracellular] | several | - | - | -
MAR08883 | GD1c [cytosol] ⇌ GD1c [extracellular] | several | - | - | -
MAR08889 | betaine [extracellular] + 2 Na+ [extracellular] → betaine [cytosol] + 2 Na+ [cytosol] | several | - | SLC6A12 | - Closed in the default model.
MAR08892 | ATP [cytosol] + H2O [cytosol] + K+ [extracellular] → ADP [cytosol] + H+ [cytosol] + K+ [cytosol] + Pi [cytosol] | several | 3.6.3.10 | (ATP4A and ATP4B) or (ATP12A and ATP4B) | - Closed in the default model.
MAR08893 | glycerate [cytosol] → glycerate [extracellular] | several | - | - | -
MAR08896 | GP1calpha [cytosol] → GP1calpha [extracellular] | several | - | - | - Closed in the default model.
MAR08898 | GP1c [cytosol] → GP1c [extracellular] | several | - | - | - Closed in the default model.
MAR08899 | GQ1balpha [cytosol] → GQ1balpha [extracellular] | several | - | - | - Closed in the default model.
MAR08901 | GQ1b [cytosol] → GQ1b [extracellular] | several | - | - | - Closed in the default model.
MAR08903 | GT1a [cytosol] ⇌ GT1a [extracellular] | several | - | - | -
MAR08905 | 4-hydroxy-17beta-estradiol [cytosol] ⇌ 4-hydroxy-17beta-estradiol [extracellular] | several | - | - | -
MAR08907 | 4-hydroxyphenylacetate [cytosol] ⇌ 4-hydroxyphenylacetate [extracellular] | several | - | - | -
MAR08913 | lactose [Golgi apparatus] → lactose [cytosol] | several | - | - | - Closed in the default model.
MAR08763 | lactose [cytosol] → lactose [lysosome] | several | - | - | - Closed in the default model.
MAR08925 | Na+ [extracellular] + NH3 [cytosol] → Na+ [cytosol] + NH3 [extracellular] | several | - | SLC9A3 or SLC9A1 or SLC9A2 | - Closed in the default model.
MAR08927 | (1R,2S)-naphthalene 1,2-oxide [cytosol] ⇌ (1R,2S)-naphthalene 1,2-oxide [extracellular] | several | - | - | -
MAR08931 | progesterone [cytosol] ⇌ progesterone [extracellular] | several | - | - | -
MAR09173 | XTP [cytosol] ⇌ XTP [extracellular] | several | - | - | -
MAR09175 | itaconate [cytosol] → itaconate [extracellular] | several | - | - | - Closed in the default model.
MAR09176 | estriol [cytosol] ⇌ estriol [extracellular] | several | - | - | -
MAR09182 | D-arginine [cytosol] ⇌ D-arginine [extracellular] | several | - | - | -
MAR09183 | ADP-glucose [cytosol] → ADP-glucose [extracellular] | several | - | - | - Closed in the default model.
MAR09184 | ADP-mannose [cytosol] → ADP-mannose [extracellular] | several | - | - | - Closed in the default model.
MAR09185 | D-ribulose [cytosol] ⇌ D-ribulose [extracellular] | several | - | - | -
MAR09187 | glucose-1,6-bisphosphate [cytosol] ⇌ glucose-1,6-bisphosphate [extracellular] | several | - | - | -
MAR09188 | hyodeoxycholate [cytosol] → hyodeoxycholate [extracellular] | several | - | - | - Closed in the default model.
MAR09189 | glycodeoxycholate [cytosol] → glycodeoxycholate [extracellular] | several | - | - | - Closed in the default model.
MAR09192 | adrenaline [cytosol] → adrenaline [extracellular] | several | - | SLC22A2 or SLC29A4 or SLC22A1 | - Closed in the default model.
MAR09193 | agmatine [cytosol] → agmatine [extracellular] | several | - | SLC22A2 | - Closed in the default model.
MAR09608 | lipoic acid [extracellular] + 2 Na+ [extracellular] → lipoic acid [cytosol] + 2 Na+ [cytosol] | several | - | SLC5A6 | -
MAR09610 | Na+ [extracellular] + succinate [extracellular] → Na+ [cytosol] + succinate [cytosol] | several | - | SLC13A2 | - Closed in the default model.
MAR09636 | L-iduronic acid [cytosol] → L-iduronic acid [extracellular] | several | - | - | -
MAR09638 | 4-aminobutanal [cytosol] ⇌ 4-aminobutanal [extracellular] | several | - | - | -
MAR09639 | alloxan [cytosol] → alloxan [extracellular] | several | - | - | - Closed in the default model.
MAR09641 | sphingosine [cytosol] ⇌ sphingosine [extracellular] | several | - | - | -
MAR09642 | ADP-ribose-2-phosphate [cytosol] → ADP-ribose-2-phosphate [extracellular] | several | - | - | - Closed in the default model.
MAR09643 | G00040 [cytosol] → G00040 [extracellular] | several | - | - | - Closed in the default model.
MAR09644 | G00079 [cytosol] → G00079 [extracellular] | several | - | - | - Closed in the default model.
MAR09645 | G00082 [cytosol] ⇌ G00082 [extracellular] | several | - | - | -
MAR09647 | V3(NeuAc)2-Gb5Cer [cytosol] ⇌ V3(NeuAc)2-Gb5Cer [extracellular] | several | - | - | -
MAR09651 | G00086 [cytosol] → G00086 [extracellular] | several | - | - | - Closed in the default model.
MAR09652 | homovanillate [cytosol] → homovanillate [extracellular] | several | - | - | - Closed in the default model.
MAR09656 | 4-hydroxyretinoic acid [cytosol] → 4-hydroxyretinoic acid [extracellular] | several | - | - | - Closed in the default model.
MAR09657 | 3-deoxy-D-glycero-D-galacto-2-nonulosonic acid [cytosol] → 3-deoxy-D-glycero-D-galacto-2-nonulosonic acid [extracellular] | several | - | - | - Closed in the default model.
MAR09659 | eumelanin [cytosol] → eumelanin [extracellular] | several | - | - | - Closed in the default model.
MAR09720 | dolichol [cytosol] → dolichol [extracellular] | several | - | - | -
MAR09728 | glycogen [cytosol] ⇌ glycogen [extracellular] | several | - | - | -
MAR04312 | D-glucitol [cytosol] ⇌ D-glucitol [extracellular] | several | - | ARCN1 or COPE or COPA or COPB1 or COPG2 or COPG1 or COPB2 | -
MAR08430 | creatine-phosphate [mitochondria] → creatine-phosphate [cytosol] | several | - | - | - Closed in the default model.
Transport of Creatine Phosphate, Extracellular (Assumed Diffusion) | creatine-phosphate [cytosol] → creatine-phosphate [extracellular] | several | - | - | - Closed in the default model.
MAR08070 | (S)-3-sulfolactate [mitochondria] → (S)-3-sulfolactate [cytosol] | several | - | - | -
MAR08071 | (S)-3-sulfolactate [cytosol] → (S)-3-sulfolactate [extracellular] | several | - | - | - Closed in the default model.
MAR09015 | SAM [cytosol] → SAM [mitochondria] | several | - | SLC25A26 | 14674884 Closed in the default model.
MAR09019 | CDP [cytosol] → CDP [mitochondria] | several | - | - | -
MAR00166 | pentanoyl-CoA [cytosol] ⇌ pentanoyl-CoA [mitochondria] | several | - | - | -
MAR00172 | heptanoyl-CoA [cytosol] ⇌ heptanoyl-CoA [mitochondria] | several | - | - | -
MAR00175 | octanoyl-CoA [cytosol] ⇌ octanoyl-CoA [mitochondria] | several | - | - | -
MAR00178 | nonanoyl-CoA [cytosol] → nonanoyl-CoA [mitochondria] | several | - | - | - Closed in the default model.
MAR00182 | decanoyl-CoA [cytosol] ⇌ decanoyl-CoA [mitochondria] | several | - | - | -
MAR00185 | undecanoyl-CoA [cytosol] → undecanoyl-CoA [mitochondria] | several | - | - | - Closed in the default model.
MAR00578 | acyl-CoA pool [cytosol] → acyl-CoA pool [mitochondria] | several | - | - | 1550861
MAR00587 | CL pool [cytosol] → CL pool [mitochondria] | several | - | - | - Closed in the default model.
MAR00962 | 5(S)-HPETE [cytosol] ⇌ 5(S)-HPETE [mitochondria] | several | - | - | -
MAR01145 | 5-oxo-6-trans-LTB4 [cytosol] ⇌ 5-oxo-6-trans-LTB4 [mitochondria] | several | - | - | -
MAR01173 | 3-oxo-10(R)-hydroxy-octadeca-(6E,8E,12Z)-trienoate [cytosol] ⇌ 3-oxo-10(R)-hydroxy-octadeca-(6E,8E,12Z)-trienoate [mitochondria] | several | - | - | -
MAR01187 | 5-oxo-(6E)-12-epi-LTB4 [cytosol] ⇌ 5-oxo-(6E)-12-epi-LTB4 [mitochondria] | several | - | - | -
MAR01215 | 3-oxo-10(S)-hydroxy-octadeca-(6E,8E,12Z)-trienoate [cytosol] ⇌ 3-oxo-10(S)-hydroxy-octadeca-(6E,8E,12Z)-trienoate [mitochondria] | several | - | - | -
MAR01243 | 20-COOH-10,11-dihydro-LTB4 [cytosol] ⇌ 20-COOH-10,11-dihydro-LTB4 [mitochondria] | several | - | - | -
MAR01267 | 10,11-dihydro-LTB4-CoA [cytosol] → 10,11-dihydro-LTB4-CoA [mitochondria] | several | - | - | - Closed in the default model.
MAR01284 | 10,11-dihydro-12-epi-LTB4 [cytosol] ⇌ 10,11-dihydro-12-epi-LTB4 [mitochondria] | several | - | - | -
MAR01572 | HMG-CoA [cytosol] ⇌ HMG-CoA [mitochondria] | several | - | - | -
MAR01602 | 5beta-cholestan-3alpha,7alpha,12alpha-triol [cytosol] ⇌ 5beta-cholestan-3alpha,7alpha,12alpha-triol [mitochondria] | several | - | - | 12543708
MAR01925 | cholesterol-STAR [cytosol] → cholesterol-STAR [mitochondria] | several | - | - | - Closed in the default model.
MAR01930 | isocaproic-aldehyde [mitochondria] → isocaproic-aldehyde [cytosol] | several | - | - | -
MAR08100 | isocaproic-aldehyde [cytosol] ⇌ isocaproic-aldehyde [extracellular] | several | - | - | -
MAR01936 | pregnenolone [cytosol] ⇌ pregnenolone [mitochondria] | several | - | - | -
MAR01994 | 11-deoxycortisol [cytosol] → 11-deoxycortisol [mitochondria] | several | - | - | 15583024 Closed in the default model.
MAR01997 | cortisol [cytosol] ⇌ cortisol [mitochondria] | several | - | - | -
MAR02008 | 11-deoxycorticosterone [cytosol] → 11-deoxycorticosterone [mitochondria] | several | - | - | 15583024
MAR02012 | aldosterone [mitochondria] → aldosterone [cytosol] | several | - | - | -
MAR02013 | aldosterone [cytosol] ⇌ aldosterone [extracellular] | several | - | - | -
MAR02065 | estrone-2,3-quinone [cytosol] ⇌ estrone-2,3-quinone [mitochondria] | several | - | - | -
MAR02080 | estrone-3,4-quinone [cytosol] ⇌ estrone-3,4-quinone [mitochondria] | several | - | - | -
MAR02094 | 17beta-estradiol-3,4-quinone [cytosol] + H+ [inner mitochondria] → 17beta-estradiol-3,4-quinone [mitochondria] + H+ [mitochondria] | several | - | - | -
MAR02105 | 17beta-estradiol-2,3-quinone [cytosol] ⇌ 17beta-estradiol-2,3-quinone [mitochondria] | several | - | - | -
MAR03762 | 2-methyl-3-oxopropanoate [cytosol] → 2-methyl-3-oxopropanoate [mitochondria] | several | - | - | - Closed in the default model.
MAR03789 | methylmalonate [cytosol] ⇌ methylmalonate [mitochondria] | several | - | - | -
MAR03818 | L-glutamate 5-semialdehyde [cytosol] → L-glutamate 5-semialdehyde [mitochondria] | several | - | - | - Closed in the default model.
MAR03946 | H2O2 [cytosol] → H2O2 [mitochondria] | several | - | - | - Closed in the default model.
MAR03954 | aminoacetone [mitochondria] → aminoacetone [cytosol] | several | - | - | -
Assumed Passive Diffusion into Extracellular Space | aminoacetone [extracellular] ⇌ aminoacetone [cytosol] | several | - | - | -
MAR04205 | thiamin-PP [cytosol] + H+ [inner mitochondria] → H+ [mitochondria] + thiamin-PP [mitochondria] | several | - | - | - Closed in the default model.
MAR04266 | nicotinamide D-ribonucleotide [cytosol] → nicotinamide D-ribonucleotide [mitochondria] | several | - | - | - Closed in the default model.
MAR04684 | phenylacetaldehyde [cytosol] + H+ [inner mitochondria] → H+ [mitochondria] + phenylacetaldehyde [mitochondria] | several | - | - | - Closed in the default model.
MAR04720 | pantetheine [cytosol] → pantetheine [mitochondria] | several | - | - | - Closed in the default model.
MAR04729 | N-pantothenoylcysteine [cytosol] → N-pantothenoylcysteine [mitochondria] | several | - | - | - Closed in the default model.
MAR04738 | 2-aminoadipate 6-semialdehyde [cytosol] + L-2-aminoadipate [mitochondria] → 2-aminoadipate 6-semialdehyde [mitochondria] + L-2-aminoadipate [cytosol] | several | - | - | - Closed in the default model.
MAR04754 | protoporphyrinogen IX [cytosol] → protoporphyrinogen IX [mitochondria] | several | - | ABCB6 | - Closed in the default model.
MAR04756 | protoporphyrin [cytosol] → protoporphyrin [mitochondria] | several | - | ABCB6 | - Closed in the default model.
MAR04760 | heme [cytosol] ⇌ heme [mitochondria] | several | - | ABCB6 | 17785948
MAR04843 | GDP [cytosol] + GTP [mitochondria] → GDP [mitochondria] + GTP [cytosol] | several | - | ALDH3A1 or ALDH3B2 or ALDH1A3 | 11078702 Closed in the default model.
MAR04850 | dUMP [mitochondria] → dUMP [cytosol] | several | - | - | 12657464, 14519855, 16194150 Closed in the default model.
MAR07859 | dUMP [cytosol] ⇌ dUMP [nucleus] | several | - | - | -
MAR04870 | malonate [cytosol] + Pi [mitochondria] → malonate [mitochondria] + Pi [cytosol] | several | - | SLC25A10 | 14598172, 10585886, 4424886, 4441366, 5099217, 8329439 Closed in the default model.
MAR04871 | malonate [cytosol] + sulfate [mitochondria] → malonate [mitochondria] + sulfate [cytosol] | several | - | SLC25A10 | 14598172, 10585886, 4424886, 4441366, 5099217, 8329439 Closed in the default model.
MAR04872 | malonate [cytosol] + sulfite [mitochondria] → malonate [mitochondria] + sulfite [cytosol] | several | - | SLC25A10 | 14598172, 10585886, 4424886, 4441366, 5099217, 8329439 Closed in the default model.
MAR04874 | NH3 [cytosol] → NH3 [mitochondria] | several | - | - | 3888072 Closed in the default model.
MAR04888 | H2O [cytosol] → H2O [mitochondria] | several | - | AQP8 | 3888072, 4684694 Closed in the default model.
MAR04898 | O2 [cytosol] ⇌ O2 [mitochondria] | several | - | - | -
MAR04905 | ATP [cytosol] + Pi [mitochondria] → ATP [mitochondria] + Pi [cytosol] | several | - | - | 8132483 Closed in the default model.
MAR04914 | CoA [cytosol] ⇌ CoA [mitochondria] | several | - | SLC25A16 or SLC25A42 | 14598172, 19429682
MAR04922 | CO2 [cytosol] ⇌ CO2 [mitochondria] | several | - | - | 3888072, 911815
MAR04951 | urea [cytosol] → urea [mitochondria] | several | - | AQP9 | 10505683, 10747366, 11546670, 12571750, 12856182, 8514890, 9124577 Closed in the default model.
MAR04979 | thymine [cytosol] → thymine [mitochondria] | several | - | - | 12838422, 168203, 3728675, 8438778, 12006583, 14747464, 16595656, 17187757, 17279066, 6778226, 7479738, 7419607, 1260500
MAR04998 | dGMP [mitochondria] → dGMP [cytosol] | several | - | - | - Closed in the default model.
MAR05014 | dihydrothymine [mitochondria] → dihydrothymine [cytosol] | several | - | - | 1260500
Transport of 5, 6-Dihydrothymine, Sodium Symport | dihydrothymine [cytosol] + Na+ [cytosol] → Na+ [extracellular] + dihydrothymine [extracellular] | several | 3.1.1.4 | - | - Closed in the default model.
Transport of 5, 6-Dihydrothymine, Diffusion | dihydrothymine [cytosol] ⇌ dihydrothymine [extracellular] | several | 3.1.1.4 | - | -
MAR05022 | NH4+ [cytosol] → NH4+ [mitochondria] | several | - | RHAG or RHBG or RHCG | - Closed in the default model.
MAR05036 | guanosine [mitochondria] → guanosine [cytosol] | several | - | SLC29A1 | 12838422, 12006583, 14747464, 16595656, 17187757, 17279066, 7479738
MAR05037 | guanosine [cytosol] → guanosine [extracellular] | several | - | SLC29A1 or SLC29A2 | 12838422, 12006583, 14747464, 16595656, 17187757, 17279066, 7479738 Closed in the default model.
MAR05129 | guanosine [extracellular] + Na+ [extracellular] → guanosine [cytosol] + Na+ [cytosol] | several | - | SLC28A2 or SLC28A3 | 12856181, 10772724 Closed in the default model.
MAR07729 | guanosine [cytosol] → guanosine [lysosome] | several | - | SLC29A3 | - Closed in the default model.
MAR06360 | guanosine [extracellular] + 2 Na+ [extracellular] → guanosine [cytosol] + 2 Na+ [cytosol] | several | - | SLC28A3 | 12856181
Guanosine Transport in via Proton Symport Reversible | guanosine [extracellular] + H+ [extracellular] → guanosine [cytosol] + H+ [cytosol] | several | - | SLC28A3 | - Closed in the default model.
MAR05043 | Pi [cytosol] + H+ [inner mitochondria] → H+ [mitochondria] + Pi [mitochondria] | several | - | SLC25A3 | 14598172, 18406340, 2670944, 8132483
MAR05222 | mitoApo-[ACP] [cytosol] → mitoApo-[ACP] [mitochondria] | several | - | - | - Closed in the default model.
MAR05225 | STAR [mitochondria] → STAR [cytosol] | several | - | - | - Closed in the default model.
MAR05224 | STAR [cytosol] → STAR [lysosome] | several | - | - | - Closed in the default model.
MAR05304 | dTMP [cytosol] → dTMP [mitochondria] | several | - | - | 17124168 Closed in the default model.
MAR05361 | propanoyl-CoA [cytosol] ⇌ propanoyl-CoA [mitochondria] | several | - | - | -
MAR06328 | ADP [cytosol] + ATP [mitochondria] → ADP [mitochondria] + ATP [cytosol] | several | - | SLC25A5 or SLC25A4 or SLC25A6 | 1459, 18406340, 8132483, 14598172 Closed in the default model.
MAR06338 | ATP [mitochondria] + dATP [cytosol] → ATP [cytosol] + dATP [mitochondria] | several | - | SLC25A19 | 14598172
MAR06339 | ATP [mitochondria] + dGTP [cytosol] → ATP [cytosol] + dGTP [mitochondria] | several | - | SLC25A19 | 14598172
MAR06340 | ATP [mitochondria] + dUTP [cytosol] → ATP [cytosol] + dUTP [mitochondria] | several | - | SLC25A19 | 14598172
MAR06341 | ADP [mitochondria] + dATP [cytosol] → ADP [cytosol] + dATP [mitochondria] | several | - | SLC25A19 | 14598172
MAR06342 | ADP [mitochondria] + dGTP [cytosol] → ADP [cytosol] + dGTP [mitochondria] | several | - | SLC25A19 | 14598172
MAR06343 | ADP [mitochondria] + dUTP [cytosol] → ADP [cytosol] + dUTP [mitochondria] | several | - | SLC25A19 | 14598172
MAR06438 | 3-carboxy-alpha-chromanol [cytosol] ⇌ 3-carboxy-alpha-chromanol [mitochondria] | several | - | - | -
MAR06454 | gamma-carboxyethyl-hydroxychroman [mitochondria] → gamma-carboxyethyl-hydroxychroman [cytosol] | several | - | - | -
MAR06469 | 13-carboxy-gamma-tocopherol [cytosol] → 13-carboxy-gamma-tocopherol [mitochondria] | several | - | - | -
MAR06513 | FAD [mitochondria] + FADH2 [cytosol] → FAD [cytosol] + FADH2 [mitochondria] | several | - | - | - Closed in the default model.
MAR06517 | hydrogen-cyanide [cytosol] → hydrogen-cyanide [mitochondria] | several | - | - | - Closed in the default model.
MAR06890 | 4-hydroxybenzoate [cytosol] ⇌ 4-hydroxybenzoate [mitochondria] | several | - | - | -
MAR06902 | all-trans-decaprenyl-diphosphate [cytosol] ⇌ all-trans-decaprenyl-diphosphate [mitochondria] | several | - | - | -
MAR07638 | H+ [cytosol] → H+ [mitochondria] | several | - | SLC25A14 or UCP1 or SLC25A27 or UCP3 or UCP2 | - Closed in the default model.
MAR07708 | glyoxalate [cytosol] → glyoxalate [mitochondria] | several | - | - | - Closed in the default model.
MAR07757 | succinyl-CoA [cytosol] + H+ [inner mitochondria] → H+ [mitochondria] + succinyl-CoA [mitochondria] | several | - | DBI | -
MAR07769 | SAH [cytosol] + SAM [mitochondria] ⇌ SAH [mitochondria] + SAM [cytosol] | several | - | SLC25A26 | 14674884
MAR07833 | ATP [mitochondria] + dTTP [cytosol] → ATP [cytosol] + dTTP [mitochondria] | several | - | SLC25A19 | -
MAR07834 | ADP [mitochondria] + dTTP [cytosol] → ADP [cytosol] + dTTP [mitochondria] | several | - | SLC25A19 | -
MAR07845 | ADP [mitochondria] + dCTP [cytosol] → ADP [cytosol] + dCTP [mitochondria] | several | - | SLC25A19 | -
MAR07846 | ATP [mitochondria] + dCTP [cytosol] → ATP [cytosol] + dCTP [mitochondria] | several | - | SLC25A19 | -
MAR07914 | 10-formyl-THF-glu(5) [mitochondria] → 10-formyl-THF-glu(5) [cytosol] | several | - | - | - Closed in the default model.
MAR07915 | 10-formyl-THF-glu(5) [cytosol] → 10-formyl-THF-glu(5) [lysosome] | several | - | - | - Closed in the default model.
MAR07917 | 10-formyl-THF-glu(6) [mitochondria] → 10-formyl-THF-glu(6) [cytosol] | several | - | - | - Closed in the default model.
MAR07918 | 10-formyl-THF-glu(6) [cytosol] → 10-formyl-THF-glu(6) [lysosome] | several | - | - | - Closed in the default model.
MAR07923 | 10-formyl-THF-glu(7) [mitochondria] → 10-formyl-THF-glu(7) [cytosol] | several | - | - | - Closed in the default model.
MAR07924 | 10-formyl-THF-glu(7) [cytosol] → 10-formyl-THF-glu(7) [lysosome] | several | - | - | - Closed in the default model.
MAR07995 | vitamin D2 [cytosol] ⇌ vitamin D2 [mitochondria] | several | - | - | -
MAR07998 | 25-hydroxyvitamin D2 [cytosol] ⇌ 25-hydroxyvitamin D2 [mitochondria] | several | - | - | -
MAR08000 | (24R)-24,25-dihydroxycalciol [mitochondria] → (24R)-24,25-dihydroxycalciol [cytosol] | several | - | - | - Closed in the default model.
MAR08007 | (24R)-24,25-dihydroxycalciol [cytosol] → (24R)-24,25-dihydroxycalciol [extracellular] | several | - | - | - Closed in the default model.
MAR08001 | 24R,25-dihyoxyvitamin D2 [mitochondria] → 24R,25-dihyoxyvitamin D2 [cytosol] | several | - | - | -
MAR08002 | 24R,25-dihyoxyvitamin D2 [cytosol] → 24R,25-dihyoxyvitamin D2 [extracellular] | several | - | - | -
MAR08009 | calcidiol [cytosol] ⇌ calcidiol [mitochondria] | several | - | - | -
MAR08089 | L-3-amino-isobutanoate [mitochondria] → L-3-amino-isobutanoate [cytosol] | several | - | ABAT | -
MAR08090 | L-3-amino-isobutanoate [cytosol] → L-3-amino-isobutanoate [extracellular] | several | - | - | - Closed in the default model.
3-Amino-Isobutyrate Transport, Sodium Symport | L-3-amino-isobutanoate [extracellular] + 2 Na+ [extracellular] → L-3-amino-isobutanoate [cytosol] + 2 Na+ [cytosol] | several | - | - | 21501141, 15058382, 18195088 Closed in the default model.
3-Amino-Isobutyrate Transport, Proton Symport | H+ [extracellular] + L-3-amino-isobutanoate [extracellular] ⇌ H+ [cytosol] + L-3-amino-isobutanoate [cytosol] | several | - | - | 21501141, 15058382, 18195088
MAR08120 | pentaglutamyl-folate(THF) [mitochondria] → pentaglutamyl-folate(THF) [cytosol] | several | - | - | - Closed in the default model.
MAR08119 | pentaglutamyl-folate(THF) [cytosol] → pentaglutamyl-folate(THF) [lysosome] | several | - | - | - Closed in the default model.
MAR08122 | hexaglutamyl-folate(DHF) [mitochondria] → hexaglutamyl-folate(DHF) [cytosol] | several | - | - | - Closed in the default model.
MAR08121 | hexaglutamyl-folate(DHF) [cytosol] → hexaglutamyl-folate(DHF) [lysosome] | several | - | - | - Closed in the default model.
MAR08124 | hexaglutamyl-folate(THF) [mitochondria] → hexaglutamyl-folate(THF) [cytosol] | several | - | - | - Closed in the default model.
MAR08123 | hexaglutamyl-folate(THF) [cytosol] → hexaglutamyl-folate(THF) [lysosome] | several | - | - | - Closed in the default model.
MAR08126 | heptaglutamyl-folate(DHF) [mitochondria] → heptaglutamyl-folate(DHF) [cytosol] | several | - | - | - Closed in the default model.
MAR08125 | heptaglutamyl-folate(DHF) [cytosol] → heptaglutamyl-folate(DHF) [lysosome] | several | - | - | - Closed in the default model.
MAR08128 | heptaglutamyl-folate(THF) [mitochondria] → heptaglutamyl-folate(THF) [cytosol] | several | - | - | - Closed in the default model.
MAR08127 | heptaglutamyl-folate(THF) [cytosol] → heptaglutamyl-folate(THF) [lysosome] | several | - | - | - Closed in the default model.
MAR08356 | acetaldehyde [cytosol] → acetaldehyde [mitochondria] | several | - | - | - Closed in the default model.
MAR08411 | O2- [cytosol] ⇌ O2- [mitochondria] | several | - | - | -
MAR08505 | lactaldehyde [cytosol] → lactaldehyde [mitochondria] | several | - | - | - Closed in the default model.
MAR08510 | (R)-S-lactoylglutathione [cytosol] ⇌ (R)-S-lactoylglutathione [mitochondria] | several | - | - | -
MAR08562 | indole-3-acetaldehyde [cytosol] → indole-3-acetaldehyde [mitochondria] | several | - | - | - Closed in the default model.
MAR08614 | cob(II)alamin [cytosol] → cob(II)alamin [mitochondria] | several | - | MMAA | -
MAR08627 | N-acetyl-L-aspartate [mitochondria] → N-acetyl-L-aspartate [cytosol] | several | - | - | - Closed in the default model.
Transport of N-Acetyl-L-Aspartate | 3 Na+ [cytosol] + N-acetyl-L-aspartate [cytosol] → 3 Na+ [extracellular] + N-acetyl-L-aspartate [extracellular] | several | - | - | 15836629 Closed in the default model.
MAR08680 | corticosterone [cytosol] → corticosterone [mitochondria] | several | - | - | - Closed in the default model.
MAR08776 | hydroxypyruvate [cytosol] → hydroxypyruvate [mitochondria] | several | - | - | - Closed in the default model.
MAR08848 | thiocyanate [mitochondria] → thiocyanate [cytosol] | several | - | - | - Closed in the default model.
MAR06514 | thiocyanate [cytosol] ⇌ thiocyanate [extracellular] | several | - | - | -
MAR09174 | itaconate [cytosol] → itaconate [mitochondria] | several | - | - | - Closed in the default model.
MAR09194 | agmatine [cytosol] → agmatine [mitochondria] | several | - | - | - Closed in the default model.
MAR09675 | glycolate [mitochondria] ⇌ glycolate [cytosol] | several | - | - | -
MAR07705 | glycolate [cytosol] → glycolate [peroxisome] | several | - | - | - Closed in the default model.
Diffusion of Glycolate | glycolate [cytosol] ⇌ glycolate [extracellular] | several | - | - | -
MAR09676 | indoleacetate [mitochondria] → indoleacetate [cytosol] | several | - | - | - Closed in the default model.
Transport of Indole-3-Acetate | indoleacetate [cytosol] ⇌ indoleacetate [extracellular] | several | - | - | -
MAR09677 | L-1-pyrroline-3-hydroxy-5-carboxylate [mitochondria] ⇌ L-1-pyrroline-3-hydroxy-5-carboxylate [cytosol] | several | - | - | -
MAR01135 | 20-COOH-LTB4 [cytosol] ⇌ 20-COOH-LTB4 [peroxisome] | several | - | - | -
MAR01144 | 5-oxo-6-trans-LTB4 [cytosol] ⇌ 5-oxo-6-trans-LTB4 [peroxisome] | several | - | - | -
MAR01172 | 3-oxo-10(R)-hydroxy-octadeca-(6E,8E,12Z)-trienoate [cytosol] ⇌ 3-oxo-10(R)-hydroxy-octadeca-(6E,8E,12Z)-trienoate [peroxisome] | several | - | - | -
MAR01188 | 5-oxo-(6E)-12-epi-LTB4 [cytosol] ⇌ 5-oxo-(6E)-12-epi-LTB4 [peroxisome] | several | - | - | -
MAR01214 | 3-oxo-10(S)-hydroxy-octadeca-(6E,8E,12Z)-trienoate [cytosol] ⇌ 3-oxo-10(S)-hydroxy-octadeca-(6E,8E,12Z)-trienoate [peroxisome] | several | - | - | -
MAR01242 | 20-COOH-10,11-dihydro-LTB4 [cytosol] → 20-COOH-10,11-dihydro-LTB4 [peroxisome] | several | - | - | - Closed in the default model.
MAR01268 | 10,11-dihydro-LTB4-CoA [cytosol] → 10,11-dihydro-LTB4-CoA [peroxisome] | several | - | - | -
MAR01283 | 10,11-dihydro-12-epi-LTB4 [cytosol] ⇌ 10,11-dihydro-12-epi-LTB4 [peroxisome] | several | - | - | -
MAR01443 | (R)-mevalonate [cytosol] ⇌ (R)-mevalonate [peroxisome] | several | - | SLC16A1 | 17180682
MAR02067 | estrone-2,3-quinone [cytosol] ⇌ estrone-2,3-quinone [peroxisome] | several | - | - | -
MAR02082 | estrone-3,4-quinone [cytosol] ⇌ estrone-3,4-quinone [peroxisome] | several | - | - | -
MAR02093 | 17beta-estradiol-3,4-quinone [cytosol] ⇌ 17beta-estradiol-3,4-quinone [peroxisome] | several | - | - | -
MAR02104 | 17beta-estradiol-2,3-quinone [cytosol] ⇌ 17beta-estradiol-2,3-quinone [peroxisome] | several | - | - | -
MAR02407 | (6Z,9Z,12Z,15Z,18Z)-tetracosapentaenoyl-CoA [cytosol] ⇌ (6Z,9Z,12Z,15Z,18Z)-tetracosapentaenoyl-CoA [peroxisome] | several | - | ABCD1 | -
MAR02509 | (6Z,9Z,12Z,15Z,18Z,21Z)-tetracosahexaenoyl-CoA [cytosol] ⇌ (6Z,9Z,12Z,15Z,18Z,21Z)-tetracosahexaenoyl-CoA [peroxisome] | several | - | ABCD1 | -
MAR02547 | 5-oxo-EPE [cytosol] ⇌ 5-oxo-EPE [peroxisome] | several | - | - | -
MAR03008 | ATP [cytosol] + H2O [cytosol] + propanoyl-CoA [cytosol] → ADP [cytosol] + H+ [cytosol] + Pi [cytosol] + propanoyl-CoA [peroxisome] | several | - | IDH3G or PDZD4 or ABCD1 or SLC6A8 or PNCK or DUSP9 or SSR4 or SRPK3 or BCAP31 or PLXNB3 or L1CAM | 18619829 Closed in the default model.
MAR03017 | (13Z)-eicosenoyl-CoA [cytosol] + ATP [cytosol] + H2O [cytosol] → (13Z)-eicosenoyl-CoA [peroxisome] + ADP [cytosol] + H+ [cytosol] + Pi [cytosol] | several | - | IDH3G or PDZD4 or ABCD1 or SLC6A8 or PNCK or DUSP9 or SSR4 or SRPK3 or BCAP31 or PLXNB3 or L1CAM | 18619829
MAR03018 | tricosanoyl-CoA [cytosol] → tricosanoyl-CoA [peroxisome] | several | - | ABCD1 | - Closed in the default model.
MAR03020 | (15Z)-tetracosenoyl-CoA [cytosol] → (15Z)-tetracosenoyl-CoA [peroxisome] | several | - | ABCD1 | -
MAR03021 | 12,15,18,21-tetracosatetraenoyl-CoA [cytosol] → 12,15,18,21-tetracosatetraenoyl-CoA [peroxisome] | several | - | ABCD1 | - Closed in the default model.
MAR03022 | hexacosanoyl-CoA [cytosol] ⇌ hexacosanoyl-CoA [peroxisome] | several | - | ABCD1 | 18757502
MAR03023 | hexacosenoyl-CoA [cytosol] → hexacosenoyl-CoA [peroxisome] | several | - | ABCD1 | -
MAR03024 | (9Z,12Z,15Z,18Z,21Z)-tetracosapentaenoyl-CoA [cytosol] ⇌ (9Z,12Z,15Z,18Z,21Z)-tetracosapentaenoyl-CoA [peroxisome] | several | - | ABCD1 | -
MAR03025 | (9Z,12Z,15Z,18Z)-tetracosatetraenoyl-CoA [cytosol] ⇌ (9Z,12Z,15Z,18Z)-tetracosatetraenoyl-CoA [peroxisome] | several | - | ABCD1 | -
MAR03473 | AMP [peroxisome] + ATP [cytosol] → AMP [cytosol] + ATP [peroxisome] | several | - | SLC25A17 | 16756494, 9874197, 12445829, 14598172, 18406340, 9759482
MAR03947 | H2O2 [cytosol] ⇌ H2O2 [peroxisome] | several | - | - | -
MAR03948 | isopentenyl-pPP [cytosol] ⇌ isopentenyl-pPP [peroxisome] | several | - | - | -
MAR04469 | hydroxypyruvate [cytosol] → hydroxypyruvate [peroxisome] | several | - | - | - Closed in the default model.
MAR04890 | H2O [cytosol] → H2O [peroxisome] | several | - | - | 3888072, 4684694 Closed in the default model.
MAR04900 | O2 [cytosol] ⇌ O2 [peroxisome] | several | - | - | -
MAR04908 | ADP [cytosol] + ATP [peroxisome] ⇌ ADP [peroxisome] + ATP [cytosol] | several | - | NME1-NME2 or NME3 or NME4 or NME5 or NME7 or AK9 or NME6 or NME1 or NME2 | 1459, 18406340, 8132483, 14598172